# Inositol phosphate metabolism - Halomonas sp. GFAJ-1
KEGG pathway hag00562
Organism: Halomonas sp. GFAJ-1 (Prokaryotes > Bacteria > other Gammaproteobacteria > Halomonas)
Derived from the reference map by orthology, which does not show that the pathway is active here.
Class: Metabolism > Carbohydrate metabolism

## Reactions
* 1D-myo-Inositol 3-phosphate => myo-Inositol. 1D-myo-Inositol 3-phosphate + H2O <=> myo-Inositol + Orthophosphate (R01187, EC 3.1.3.25). Catalysed by myo-inositol-1(or 4)-monophosphatase: BB497_00590, BB497_12125.
* Inositol 1-phosphate => myo-Inositol. Inositol 1-phosphate + H2O <=> myo-Inositol + Orthophosphate (R01185, EC 3.1.3.25). Catalysed by myo-inositol-1(or 4)-monophosphatase: BB497_00590, BB497_12125.
* 3-Oxopropanoate => Acetyl-CoA. 3-Oxopropanoate + CoA + NAD+ <=> Acetyl-CoA + CO2 + NADH + H+ (R00705, EC 1.2.1.18, 1.2.1.27). Catalysed by malonate-semialdehyde dehydrogenase (acetylating) / methylmalonate-semialdehyde dehydrogenase: BB497_05845, BB497_07920, BB497_15975.
* 3-Oxopropanoate => Acetyl-CoA. 3-Oxopropanoate + CoA + NADP+ <=> Acetyl-CoA + CO2 + NADPH + H+ (R00706, EC 1.2.1.18). Catalysed by malonate-semialdehyde dehydrogenase (acetylating) / methylmalonate-semialdehyde dehydrogenase: BB497_05845, BB497_07920, BB497_15975.
* Glycerone phosphate => D-Glyceraldehyde 3-phosphate. D-Glyceraldehyde 3-phosphate <=> Glycerone phosphate (R01015, EC 5.3.1.1). Catalysed by triosephosphate isomerase (TIM): BB497_02275.
* myo-Inositol 4-phosphate => myo-Inositol. myo-Inositol 4-phosphate + H2O <=> myo-Inositol + Orthophosphate (R01186, EC 3.1.3.25). Catalysed by myo-inositol-1(or 4)-monophosphatase: BB497_00590, BB497_12125.
